Pathway: Metabolic pathways - Corynebacterium glutamicum SCgG1 (part 1 of 6)
KEGG pathway cgs01100
Organism: Corynebacterium glutamicum SCgG1 (Prokaryotes > Bacteria > Actinomycetota > Corynebacterium)
The steps and any description are KEGG's general ones. This genome's genes are matched to them by orthology.
Class: Pathway map

Fatty acid biosynthesis, elongation (module M00083, complete in this genome)
Step 1: Acetyl-[acyl-carrier protein] + Malonyl-[acyl-carrier protein] <=> Acetoacetyl-[acp]. Acetyl-[acyl-carrier protein] + Malonyl-[acyl-carrier protein] <=> Acetoacetyl-[acp] + CO2 + Acyl-carrier protein (R04355, EC 2.3.1.-). Catalysed by fatty acid synthase, bacteria type: C624_05095, C624_12265.
Step 2: Acetoacetyl-[acp] <=> (3R)-3-Hydroxybutanoyl-[acyl-carrier protein]. (3R)-3-Hydroxybutanoyl-[acyl-carrier protein] + NADP+ <=> Acetoacetyl-[acp] + NADPH + H+ (R04533, EC 1.1.1.100, 2.3.1.-). Catalysed by 3-oxoacyl-[acyl-carrier protein] reductase: fabG (C624_04410), C624_11730, fabG (C624_15080), C624_15110; fatty acid synthase, bacteria type: C624_05095, C624_12265.
Step 3: (3R)-3-Hydroxybutanoyl-[acyl-carrier protein] <=> But-2-enoyl-[acyl-carrier protein]. (3R)-3-Hydroxybutanoyl-[acyl-carrier protein] <=> But-2-enoyl-[acyl-carrier protein] + H2O (R04428, EC 2.3.1.-). Catalysed by fatty acid synthase, bacteria type: C624_05095, C624_12265.
Step 4: But-2-enoyl-[acyl-carrier protein] <=> Butyryl-[acp]. Butyryl-[acp] + NAD+ <=> But-2-enoyl-[acyl-carrier protein] + NADH + H+ (R04429, EC 2.3.1.-). Catalysed by fatty acid synthase, bacteria type: C624_05095, C624_12265.
Step 5: Butyryl-[acp] + Malonyl-[acyl-carrier protein] <=> 3-Oxohexanoyl-[acp]. Butyryl-[acp] + Malonyl-[acyl-carrier protein] <=> 3-Oxohexanoyl-[acp] + CO2 + Acyl-carrier protein (R04952, EC 2.3.1.-). Catalysed by fatty acid synthase, bacteria type: C624_05095, C624_12265.
Step 6: 3-Oxohexanoyl-[acp] <=> (3R)-3-Hydroxyhexanoyl-[acyl-carrier protein]. (3R)-3-Hydroxyhexanoyl-[acyl-carrier protein] + NADP+ <=> 3-Oxohexanoyl-[acp] + NADPH + H+ (R04953, EC 1.1.1.100, 2.3.1.-). Catalysed by 3-oxoacyl-[acyl-carrier protein] reductase: fabG, C624_11730, C624_15110; fatty acid synthase, bacteria type: C624_05095, C624_12265.
Step 7: (3R)-3-Hydroxyhexanoyl-[acyl-carrier protein] <=> trans-Hex-2-enoyl-[acp]. (3R)-3-Hydroxyhexanoyl-[acyl-carrier protein] <=> trans-Hex-2-enoyl-[acp] + H2O (R04954, EC 2.3.1.-). Catalysed by fatty acid synthase, bacteria type: C624_05095, C624_12265.
Step 8: trans-Hex-2-enoyl-[acp] <=> Hexanoyl-[acp]. Hexanoyl-[acp] + NAD+ <=> trans-Hex-2-enoyl-[acp] + NADH + H+ (R04955, EC 2.3.1.-). Catalysed by fatty acid synthase, bacteria type: C624_05095, C624_12265.
Step 9: Hexanoyl-[acp] + Malonyl-[acyl-carrier protein] <=> 3-Oxooctanoyl-[acp]. Hexanoyl-[acp] + Malonyl-[acyl-carrier protein] <=> 3-Oxooctanoyl-[acp] + CO2 + Acyl-carrier protein (R04957, EC 2.3.1.-). Catalysed by fatty acid synthase, bacteria type: C624_05095, C624_12265.
Step 10: 3-Oxooctanoyl-[acp] <=> (3R)-3-Hydroxyoctanoyl-[acyl-carrier protein]. (3R)-3-Hydroxyoctanoyl-[acyl-carrier protein] + NADP+ <=> 3-Oxooctanoyl-[acp] + NADPH + H+ (R04536, EC 1.1.1.100, 2.3.1.-). Catalysed by 3-oxoacyl-[acyl-carrier protein] reductase: fabG, C624_11730, C624_15110; fatty acid synthase, bacteria type: C624_05095, C624_12265.
Step 11: (3R)-3-Hydroxyoctanoyl-[acyl-carrier protein] <=> trans-Oct-2-enoyl-[acp]. (3R)-3-Hydroxyoctanoyl-[acyl-carrier protein] <=> trans-Oct-2-enoyl-[acp] + H2O (R04537, EC 2.3.1.-). Catalysed by fatty acid synthase, bacteria type: C624_05095, C624_12265.
Step 12: trans-Oct-2-enoyl-[acp] <=> Octanoyl-[acp]. Octanoyl-[acp] + NAD+ <=> trans-Oct-2-enoyl-[acp] + NADH + H+ (R04958, EC 2.3.1.-). Catalysed by fatty acid synthase, bacteria type: C624_05095, C624_12265.
Step 13: Octanoyl-[acp] + Malonyl-[acyl-carrier protein] <=> 3-Oxodecanoyl-[acp]. Octanoyl-[acp] + Malonyl-[acyl-carrier protein] <=> 3-Oxodecanoyl-[acp] + CO2 + Acyl-carrier protein (R04960, EC 2.3.1.-). Catalysed by fatty acid synthase, bacteria type: C624_05095, C624_12265.
Step 14: 3-Oxodecanoyl-[acp] <=> (3R)-3-Hydroxydecanoyl-[acyl-carrier protein]. (3R)-3-Hydroxydecanoyl-[acyl-carrier protein] + NADP+ <=> 3-Oxodecanoyl-[acp] + NADPH (R04534, EC 1.1.1.100, 2.3.1.-). Catalysed by 3-oxoacyl-[acyl-carrier protein] reductase: fabG, C624_11730, C624_15110; fatty acid synthase, bacteria type: C624_05095, C624_12265.
Step 15: (3R)-3-Hydroxydecanoyl-[acyl-carrier protein] <=> trans-Dec-2-enoyl-[acp]. (3R)-3-Hydroxydecanoyl-[acyl-carrier protein] <=> trans-Dec-2-enoyl-[acp] + H2O (R04535, EC 2.3.1.-). Catalysed by fatty acid synthase, bacteria type: C624_05095, C624_12265.
Step 16: trans-Dec-2-enoyl-[acp] <=> Decanoyl-[acp]. Decanoyl-[acp] + NAD+ <=> trans-Dec-2-enoyl-[acp] + NADH + H+ (R04961, EC 2.3.1.-). Catalysed by fatty acid synthase, bacteria type: C624_05095, C624_12265.
Step 17: Decanoyl-[acp] + Malonyl-[acyl-carrier protein] <=> 3-Oxododecanoyl-[acp]. Decanoyl-[acp] + Malonyl-[acyl-carrier protein] <=> 3-Oxododecanoyl-[acp] + CO2 + Acyl-carrier protein (R04963, EC 2.3.1.-). Catalysed by fatty acid synthase, bacteria type: C624_05095, C624_12265.
Step 18: 3-Oxododecanoyl-[acp] <=> (3R)-3-Hydroxydodecanoyl-[acyl-carrier protein]. (3R)-3-Hydroxydodecanoyl-[acyl-carrier protein] + NADP+ <=> 3-Oxododecanoyl-[acp] + NADPH + H+ (R04964, EC 1.1.1.100, 2.3.1.-). Catalysed by 3-oxoacyl-[acyl-carrier protein] reductase: fabG, C624_11730, C624_15110; fatty acid synthase, bacteria type: C624_05095, C624_12265.
Step 19: (3R)-3-Hydroxydodecanoyl-[acyl-carrier protein] <=> trans-Dodec-2-enoyl-[acp]. (3R)-3-Hydroxydodecanoyl-[acyl-carrier protein] <=> trans-Dodec-2-enoyl-[acp] + H2O (R04965, EC 2.3.1.-). Catalysed by fatty acid synthase, bacteria type: C624_05095, C624_12265.
Step 20: trans-Dodec-2-enoyl-[acp] <=> Dodecanoyl-[acyl-carrier protein]. Dodecanoyl-[acyl-carrier protein] + NAD+ <=> trans-Dodec-2-enoyl-[acp] + NADH + H+ (R04724, EC 2.3.1.-). Catalysed by fatty acid synthase, bacteria type: C624_05095, C624_12265.
Step 21: Dodecanoyl-[acyl-carrier protein] + Malonyl-[acyl-carrier protein] <=> 3-Oxotetradecanoyl-[acp]. Dodecanoyl-[acyl-carrier protein] + Malonyl-[acyl-carrier protein] <=> 3-Oxotetradecanoyl-[acp] + CO2 + Acyl-carrier protein (R04726, EC 2.3.1.-). Catalysed by fatty acid synthase, bacteria type: C624_05095, C624_12265.
Step 22: 3-Oxotetradecanoyl-[acp] <=> (3R)-3-Hydroxytetradecanoyl-[acyl-carrier protein]. (3R)-3-Hydroxytetradecanoyl-[acyl-carrier protein] + NADP+ <=> 3-Oxotetradecanoyl-[acp] + NADPH + H+ (R04566, EC 1.1.1.100, 2.3.1.-). Catalysed by 3-oxoacyl-[acyl-carrier protein] reductase: fabG, C624_11730, C624_15110; fatty acid synthase, bacteria type: C624_05095, C624_12265.
Step 23: (3R)-3-Hydroxytetradecanoyl-[acyl-carrier protein] <=> trans-Tetradec-2-enoyl-[acp]. (3R)-3-Hydroxytetradecanoyl-[acyl-carrier protein] <=> trans-Tetradec-2-enoyl-[acp] + H2O (R04568, EC 2.3.1.-). Catalysed by fatty acid synthase, bacteria type: C624_05095, C624_12265.
Step 24: trans-Tetradec-2-enoyl-[acp] <=> Tetradecanoyl-[acp]. Tetradecanoyl-[acp] + NAD+ <=> trans-Tetradec-2-enoyl-[acp] + NADH + H+ (R04966, EC 2.3.1.-). Catalysed by fatty acid synthase, bacteria type: C624_05095, C624_12265.
Step 25: Tetradecanoyl-[acp] + Malonyl-[acyl-carrier protein] <=> 3-Oxohexadecanoyl-[acp]. Tetradecanoyl-[acp] + Malonyl-[acyl-carrier protein] <=> 3-Oxohexadecanoyl-[acp] + CO2 + Acyl-carrier protein (R04968, EC 2.3.1.-). Catalysed by fatty acid synthase, bacteria type: C624_05095, C624_12265.
Step 26: 3-Oxohexadecanoyl-[acp] <=> (3R)-3-Hydroxypalmitoyl-[acyl-carrier protein]. (3R)-3-Hydroxypalmitoyl-[acyl-carrier protein] + NADP+ <=> 3-Oxohexadecanoyl-[acp] + NADPH + H+ (R04543, EC 1.1.1.100, 2.3.1.-). Catalysed by 3-oxoacyl-[acyl-carrier protein] reductase: fabG, C624_11730, C624_15110; fatty acid synthase, bacteria type: C624_05095, C624_12265.
Step 27: (3R)-3-Hydroxypalmitoyl-[acyl-carrier protein] <=> trans-Hexadec-2-enoyl-[acp]. (3R)-3-Hydroxypalmitoyl-[acyl-carrier protein] <=> trans-Hexadec-2-enoyl-[acp] + H2O (R04544, EC 2.3.1.-). Catalysed by fatty acid synthase, bacteria type: C624_05095, C624_12265.
Step 28: trans-Hexadec-2-enoyl-[acp] <=> Hexadecanoyl-[acp]. Hexadecanoyl-[acp] + NAD+ <=> trans-Hexadec-2-enoyl-[acp] + NADH + H+ (R04969, EC 2.3.1.-). Catalysed by fatty acid synthase, bacteria type: C624_05095, C624_12265.

Citrate cycle (TCA cycle, Krebs cycle) (module M00009, complete in this genome)
Step 1: Acetyl-CoA + Oxaloacetate <=> Citrate. Citrate + CoA <=> Acetyl-CoA + H2O + Oxaloacetate (R00351, EC 2.3.3.1, 2.3.3.5). Catalysed by citrate synthase: gltA (C624_05060); 2-methylcitrate synthase: C624_04090, C624_04300.
Step 2: Citrate <=> Isocitrate. Citrate <=> cis-Aconitate + H2O (R01325, EC 4.2.1.3). Catalysed by aconitate hydratase A / 2-methylisocitrate dehydratase: C624_08495. Then: Isocitrate <=> cis-Aconitate + H2O (R01900, EC 4.2.1.3). Catalysed by aconitate hydratase A / 2-methylisocitrate dehydratase: C624_08495. Alternatively: Citrate <=> Isocitrate (R01324, EC 4.2.1.3). Catalysed by aconitate hydratase A / 2-methylisocitrate dehydratase: C624_08495.
Step 3: Isocitrate <=> 2-Oxoglutarate. Isocitrate + NADP+ <=> Oxalosuccinate + NADPH + H+ (R01899, EC 1.1.1.42). Catalysed by isocitrate dehydrogenase: C624_04130. Then: Oxalosuccinate <=> 2-Oxoglutarate + CO2 (R00268, EC 1.1.1.42). Catalysed by isocitrate dehydrogenase: C624_04130. Alternatively: Isocitrate + NADP+ <=> 2-Oxoglutarate + CO2 + NADPH + H+ (R00267, EC 1.1.1.42). Catalysed by isocitrate dehydrogenase: C624_04130.
Step 4: 2-Oxoglutarate + Enzyme N6-(lipoyl)lysine => [Dihydrolipoyllysine-residue succinyltransferase] S-succinyldihydrolipoyllysine. 2-Oxoglutarate + Thiamin diphosphate <=> 3-Carboxy-1-hydroxypropyl-ThPP + CO2 (R00621, EC 1.2.4.2). Catalysed by multifunctional 2-oxoglutarate metabolism enzyme: kgd (C624_06485). Then: 3-Carboxy-1-hydroxypropyl-ThPP + Enzyme N6-(lipoyl)lysine <=> [Dihydrolipoyllysine-residue succinyltransferase] S-succinyldihydrolipoyllysine + Thiamin diphosphate (R03316, EC 1.2.4.2). Catalysed by multifunctional 2-oxoglutarate metabolism enzyme: kgd. Alternatively: 2-Oxoglutarate + Enzyme N6-(lipoyl)lysine <=> [Dihydrolipoyllysine-residue succinyltransferase] S-succinyldihydrolipoyllysine + CO2 (R01700, EC 1.2.4.2). Catalysed by multifunctional 2-oxoglutarate metabolism enzyme: kgd.
Step 5: [Dihydrolipoyllysine-residue succinyltransferase] S-succinyldihydrolipoyllysine => Succinyl-CoA + Enzyme N6-(dihydrolipoyl)lysine. Succinyl-CoA + Enzyme N6-(dihydrolipoyl)lysine <=> CoA + [Dihydrolipoyllysine-residue succinyltransferase] S-succinyldihydrolipoyllysine (R02570, EC 2.3.1.61). Catalysed by multifunctional 2-oxoglutarate metabolism enzyme: kgd.
Step 6: Enzyme N6-(dihydrolipoyl)lysine <=> Enzyme N6-(lipoyl)lysine. Enzyme N6-(dihydrolipoyl)lysine + NAD+ <=> Enzyme N6-(lipoyl)lysine + NADH + H+ (R07618, EC 1.8.1.4). Catalysed by dihydrolipoyl dehydrogenase: C624_02200.
Step 7: Succinyl-CoA <=> Succinate. ATP + Succinate + CoA <=> ADP + Orthophosphate + Succinyl-CoA (R00405, EC 6.2.1.5). Catalysed by succinyl-CoA synthetase alpha subunit: C624_12590; succinyl-CoA synthetase beta subunit: sucC (C624_12595). Alternatively: Succinyl-CoA + Acetate <=> Acetyl-CoA + Succinate (R10343, EC 2.8.3.18). Catalysed by succinyl-CoA:acetate CoA-transferase: C624_03090, C624_12610.
Step 8: Succinate <=> Fumarate. Quinone + Succinate <=> Hydroquinone + Fumarate (R02164, EC 1.3.5.1). Catalysed by succinate dehydrogenase flavoprotein subunit: sdhA (C624_02225); succinate dehydrogenase iron-sulfur subunit: C624_02230; succinate dehydrogenase cytochrome b subunit: C624_02220.
Step 9: Fumarate <=> (S)-Malate. (S)-Malate <=> Fumarate + H2O (R01082, EC 4.2.1.2). Catalysed by fumarate hydratase, class II: fumC (C624_05850).
Step 10: (S)-Malate <=> Oxaloacetate. (S)-Malate + NAD+ <=> Oxaloacetate + NADH + H+ (R00342, EC 1.1.1.37). Catalysed by malate dehydrogenase: C624_11555. Alternatively: (S)-Malate + Quinone <=> Oxaloacetate + Hydroquinone (R00361, EC 1.1.5.4). Catalysed by malate dehydrogenase (quinone): C624_09680.

Tetrahydrofolate biosynthesis, GTP => THF (module M00126, complete in this genome)
Step 1: GTP <=> Formamidopyrimidine nucleoside triphosphate. GTP + H2O <=> Formamidopyrimidine nucleoside triphosphate (R00428, EC 3.5.4.16). Catalysed by GTP cyclohydrolase IA: folE (C624_13230).
Step 2: Formamidopyrimidine nucleoside triphosphate <=> 2,5-Diaminopyrimidine nucleoside triphosphate. Formamidopyrimidine nucleoside triphosphate + H2O <=> 2,5-Diaminopyrimidine nucleoside triphosphate + Formate (R05046, EC 3.5.4.16). Catalysed by GTP cyclohydrolase IA: folE.
Step 3: 2,5-Diaminopyrimidine nucleoside triphosphate <=> 2,5-Diamino-6-(5'-triphosphoryl-3',4'-trihydroxy-2'-oxopentyl)-amino-4-oxopyrimidine (R05048, EC 3.5.4.16). Catalysed by GTP cyclohydrolase IA: folE.
Step 4: 2,5-Diamino-6-(5'-triphosphoryl-3',4'-trihydroxy-2'-oxopentyl)-amino-4-oxopyrimidine <=> 7,8-Dihydroneopterin 3'-triphosphate. 7,8-Dihydroneopterin 3'-triphosphate + H2O <=> 2,5-Diamino-6-(5'-triphosphoryl-3',4'-trihydroxy-2'-oxopentyl)-amino-4-oxopyrimidine (R04639, EC 3.5.4.16). Catalysed by GTP cyclohydrolase IA: folE.
Step 5: 7,8-Dihydroneopterin 3'-triphosphate <=> Dihydroneopterin phosphate. Reaction R04638. No gene is listed for this step.
Step 6: Dihydroneopterin phosphate <=> 7,8-Dihydroneopterin. Reaction R04621. No gene is listed for this step.
* Alternative to steps 5-6: 7,8-Dihydroneopterin 3'-triphosphate <=> 7,8-Dihydroneopterin. 7,8-Dihydroneopterin 3'-triphosphate + 3 H2O <=> 7,8-Dihydroneopterin + 3 Orthophosphate (R04620, EC 3.1.3.1). Catalysed by alkaline phosphatase: C624_12050; alkaline phosphatase D: C624_10945.
Step 7: 7,8-Dihydroneopterin <=> 6-(Hydroxymethyl)-7,8-dihydropterin. 7,8-Dihydroneopterin <=> Glycolaldehyde + 6-(Hydroxymethyl)-7,8-dihydropterin (R03504, EC 4.1.2.25). Catalysed by 7,8-dihydroneopterin aldolase/epimerase/oxygenase: C624_13220.
Step 8: 6-(Hydroxymethyl)-7,8-dihydropterin <=> 6-Hydroxymethyl-7,8-dihydropterin diphosphate. ATP + 6-(Hydroxymethyl)-7,8-dihydropterin <=> AMP + 6-Hydroxymethyl-7,8-dihydropterin diphosphate (R03503, EC 2.7.6.3). Catalysed by 2-amino-4-hydroxy-6-hydroxymethyldihydropteridine diphosphokinase: C624_13215.
Step 9: From the product of step 7: 6-(Hydroxymethyl)-7,8-dihydropterin <=> Dihydropteroate. 6-(Hydroxymethyl)-7,8-dihydropterin + 4-Aminobenzoate <=> Dihydropteroate + H2O (R03066, EC 2.5.1.15). Catalysed by dihydropteroate synthase: C624_06395, C624_13225.
Step 10: From the product of step 8: 6-Hydroxymethyl-7,8-dihydropterin diphosphate <=> Dihydropteroate. 6-Hydroxymethyl-7,8-dihydropterin diphosphate + 4-Aminobenzoate <=> Diphosphate + Dihydropteroate (R03067, EC 2.5.1.15). Catalysed by dihydropteroate synthase: C624_06395, C624_13225.
Step 11: Dihydropteroate <=> Dihydrofolate. ATP + Dihydropteroate + L-Glutamate <=> ADP + Orthophosphate + Dihydrofolate (R02237, EC 6.3.2.12, 6.3.2.17). Catalysed by dihydrofolate synthase / folylpolyglutamate synthase: C624_11530.
Step 12: Dihydrofolate <=> Tetrahydrofolate. Tetrahydrofolate + NAD+ <=> Dihydrofolate + NADH + H+ (R00936, EC 1.5.1.3). Catalysed by dihydrofolate reductase: C624_05135. Alternatively: Tetrahydrofolate + NADP+ <=> Dihydrofolate + NADPH + H+ (R00939, EC 1.5.1.3). Catalysed by dihydrofolate reductase: C624_05135.

De novo purine biosynthesis, PRPP + glutamine => IMP (module M00048, complete in this genome)
Step 1: 5-Phospho-alpha-D-ribose 1-diphosphate + L-Glutamine <=> 5-Phosphoribosylamine. 5-Phosphoribosylamine + Diphosphate + L-Glutamate <=> L-Glutamine + 5-Phospho-alpha-D-ribose 1-diphosphate + H2O (R01072, EC 2.4.2.14). Catalysed by amidophosphoribosyltransferase: C624_12690.
Step 2: 5-Phosphoribosylamine <=> 5'-Phosphoribosylglycinamide. ATP + 5-Phosphoribosylamine + Glycine <=> ADP + Orthophosphate + 5'-Phosphoribosylglycinamide (R04144, EC 6.3.4.13). Catalysed by phosphoribosylamine---glycine ligase: C624_12770.
Step 3: 5'-Phosphoribosylglycinamide <=> 5'-Phosphoribosyl-N-formylglycinamide. 10-Formyltetrahydrofolate + 5'-Phosphoribosylglycinamide <=> Tetrahydrofolate + 5'-Phosphoribosyl-N-formylglycinamide (R04325, EC 2.1.2.2). Catalysed by phosphoribosylglycinamide formyltransferase 1: purN (C624_05220). Alternatively: Formate + ATP + 5'-Phosphoribosylglycinamide <=> ADP + Orthophosphate + 5'-Phosphoribosyl-N-formylglycinamide (R06974, EC 6.3.1.21). Catalysed by phosphoribosylglycinamide formyltransferase 2: purT (C624_13555).
Step 4: 5'-Phosphoribosyl-N-formylglycinamide <=> 2-(Formamido)-N1-(5'-phosphoribosyl)acetamidine. ATP + 5'-Phosphoribosyl-N-formylglycinamide + L-Glutamine + H2O <=> ADP + Orthophosphate + 2-(Formamido)-N1-(5'-phosphoribosyl)acetamidine + L-Glutamate (R04463, EC 6.3.5.3). Catalysed by phosphoribosylformylglycinamidine synthase subunit PurS: C624_12720; phosphoribosylformylglycinamidine synthase subunit PurQ / glutaminase: C624_12715; phosphoribosylformylglycinamidine synthase subunit PurL: C624_12710.
Step 5: 2-(Formamido)-N1-(5'-phosphoribosyl)acetamidine <=> Aminoimidazole ribotide. ATP + 2-(Formamido)-N1-(5'-phosphoribosyl)acetamidine <=> ADP + Orthophosphate + Aminoimidazole ribotide (R04208, EC 6.3.3.1). Catalysed by phosphoribosylformylglycinamidine cyclo-ligase: C624_12685.
Step 6: Aminoimidazole ribotide <=> 5-Carboxyamino-1-(5-phospho-D-ribosyl)imidazole. ATP + Aminoimidazole ribotide + HCO3- <=> ADP + Orthophosphate + 5-Carboxyamino-1-(5-phospho-D-ribosyl)imidazole (R07404, EC 6.3.4.18). Catalysed by 5-(carboxyamino)imidazole ribonucleotide synthase: C624_04375.
Step 7: 5-Carboxyamino-1-(5-phospho-D-ribosyl)imidazole <=> 1-(5-Phospho-D-ribosyl)-5-amino-4-imidazolecarboxylate (R07405, EC 5.4.99.18). Catalysed by 5-(carboxyamino)imidazole ribonucleotide mutase: C624_04390.
Step 8: 1-(5-Phospho-D-ribosyl)-5-amino-4-imidazolecarboxylate <=> 1-(5'-Phosphoribosyl)-5-amino-4-(N-succinocarboxamide)-imidazole. ATP + 1-(5-Phospho-D-ribosyl)-5-amino-4-imidazolecarboxylate + L-Aspartate <=> ADP + Orthophosphate + 1-(5'-Phosphoribosyl)-5-amino-4-(N-succinocarboxamide)-imidazole (R04591, EC 6.3.2.6). Catalysed by phosphoribosylaminoimidazole-succinocarboxamide synthase: C624_12750.
Step 9: 1-(5'-Phosphoribosyl)-5-amino-4-(N-succinocarboxamide)-imidazole <=> 1-(5'-Phosphoribosyl)-5-amino-4-imidazolecarboxamide. 1-(5'-Phosphoribosyl)-5-amino-4-(N-succinocarboxamide)-imidazole <=> Fumarate + 1-(5'-Phosphoribosyl)-5-amino-4-imidazolecarboxamide (R04559, EC 4.3.2.2). Catalysed by adenylosuccinate lyase: C624_12760.
Step 10: 1-(5'-Phosphoribosyl)-5-amino-4-imidazolecarboxamide <=> 1-(5'-Phosphoribosyl)-5-formamido-4-imidazolecarboxamide. 10-Formyltetrahydrofolate + 1-(5'-Phosphoribosyl)-5-amino-4-imidazolecarboxamide <=> Tetrahydrofolate + 1-(5'-Phosphoribosyl)-5-formamido-4-imidazolecarboxamide (R04560, EC 2.1.2.3). Catalysed by phosphoribosylaminoimidazolecarboxamide formyltransferase / IMP cyclohydrolase: purH (C624_05225).
Step 11: 1-(5'-Phosphoribosyl)-5-formamido-4-imidazolecarboxamide <=> IMP. IMP + H2O <=> 1-(5'-Phosphoribosyl)-5-formamido-4-imidazolecarboxamide (R01127, EC 3.5.4.10). Catalysed by phosphoribosylaminoimidazolecarboxamide formyltransferase / IMP cyclohydrolase: purH.

Valine/isoleucine biosynthesis, pyruvate => valine / 2-oxobutanoate => isoleucine (module M00019, complete in this genome)
Step 1: Pyruvate <=> (S)-2-Acetolactate. (S)-2-Acetolactate + CO2 <=> 2 Pyruvate (R00226, EC 2.2.1.6). Catalysed by acetolactate synthase I/II/III large subunit: C624_07180; acetolactate synthase I/III small subunit: ilvH (C624_07185).
Step 2: (S)-2-Acetolactate <=> 3-Hydroxy-3-methyl-2-oxobutanoic acid (R05071, EC 1.1.1.86). Catalysed by ketol-acid reductoisomerase: C624_07190.
Step 3: 3-Hydroxy-3-methyl-2-oxobutanoic acid => (R)-2,3-Dihydroxy-3-methylbutanoate. (R)-2,3-Dihydroxy-3-methylbutanoate + NADP+ <=> 3-Hydroxy-3-methyl-2-oxobutanoic acid + NADPH + H+ (R04440, EC 1.1.1.86). Catalysed by ketol-acid reductoisomerase: C624_07190.
* Alternative to steps 2-3: (S)-2-Acetolactate => (R)-2,3-Dihydroxy-3-methylbutanoate. (R)-2,3-Dihydroxy-3-methylbutanoate + NADP+ <=> (S)-2-Acetolactate + NADPH + H+ (R04439, EC 1.1.1.86). Catalysed by ketol-acid reductoisomerase: C624_07190.
Step 4: (R)-2,3-Dihydroxy-3-methylbutanoate <=> 3-Methyl-2-oxobutanoic acid. (R)-2,3-Dihydroxy-3-methylbutanoate <=> 3-Methyl-2-oxobutanoic acid + H2O (R04441, EC 4.2.1.9). Catalysed by dihydroxy-acid dehydratase: C624_07165.
Step 5: 3-Methyl-2-oxobutanoic acid <=> L-Valine. L-Valine + 2-Oxoglutarate <=> 3-Methyl-2-oxobutanoic acid + L-Glutamate (R01214, EC 2.6.1.42). Catalysed by branched-chain amino acid aminotransferase: C624_10670.
Step 6: New starting compound: 2-Oxobutanoate <=> (S)-2-Aceto-2-hydroxybutanoate. Pyruvate + 2-Oxobutanoate <=> (S)-2-Aceto-2-hydroxybutanoate + CO2 (R08648, EC 2.2.1.6). Catalysed by acetolactate synthase I/II/III large subunit: C624_07180; acetolactate synthase I/III small subunit: ilvH.
Step 7: (S)-2-Aceto-2-hydroxybutanoate <=> (R)-3-Hydroxy-3-methyl-2-oxopentanoate (R05069, EC 1.1.1.86). Catalysed by ketol-acid reductoisomerase: C624_07190.
Step 8: (R)-3-Hydroxy-3-methyl-2-oxopentanoate => (R)-2,3-Dihydroxy-3-methylpentanoate. (R)-2,3-Dihydroxy-3-methylpentanoate + NADP+ <=> (R)-3-Hydroxy-3-methyl-2-oxopentanoate + NADPH + H+ (R05068, EC 1.1.1.86). Catalysed by ketol-acid reductoisomerase: C624_07190.
Step 9: (R)-2,3-Dihydroxy-3-methylpentanoate <=> (S)-3-Methyl-2-oxopentanoic acid. (R)-2,3-Dihydroxy-3-methylpentanoate <=> (S)-3-Methyl-2-oxopentanoic acid + H2O (R05070, EC 4.2.1.9). Catalysed by dihydroxy-acid dehydratase: C624_07165.
Step 10: (S)-3-Methyl-2-oxopentanoic acid <=> L-Isoleucine. L-Isoleucine + 2-Oxoglutarate <=> (S)-3-Methyl-2-oxopentanoic acid + L-Glutamate (R02199, EC 2.6.1.42). Catalysed by branched-chain amino acid aminotransferase: C624_10670.

Glycolysis (Embden-Meyerhof pathway), glucose => pyruvate (module M00001, complete in this genome)
Step 1: alpha-D-Glucose <=> alpha-D-Glucose 6-phosphate. ATP + alpha-D-Glucose <=> ADP + alpha-D-Glucose 6-phosphate (R01786, EC 2.7.1.2). Catalysed by glucokinase: C624_10580, C624_13015. Alternatively: Polyphosphate + alpha-D-Glucose <=> Polyphosphate + alpha-D-Glucose 6-phosphate (R02189, EC 2.7.1.63). Catalysed by polyphosphate glucokinase: C624_09225.
Step 2: alpha-D-Glucose 6-phosphate <=> D-Fructose 6-phosphate (R13199, EC 5.3.1.9). Catalysed by glucose-6-phosphate isomerase: pgi (C624_05175).
Step 3: D-Fructose 6-phosphate <=> D-Fructose 1,6-bisphosphate. ATP + D-Fructose 6-phosphate <=> ADP + D-Fructose 1,6-bisphosphate (R00756, EC 2.7.1.11). Catalysed by ATP-dependent phosphofructokinase / diphosphate-dependent phosphofructokinase: C624_07070.
Step 4: D-Fructose 1,6-bisphosphate <=> Glycerone phosphate + D-Glyceraldehyde 3-phosphate (R01068, EC 4.1.2.13). Catalysed by fructose-bisphosphate aldolase, class II: C624_13580.
Step 5: Glycerone phosphate <=> D-Glyceraldehyde 3-phosphate. D-Glyceraldehyde 3-phosphate <=> Glycerone phosphate (R01015, EC 5.3.1.1). Catalysed by triosephosphate isomerase (TIM): tpiA (C624_08685).
Step 6: D-Glyceraldehyde 3-phosphate <=> 3-Phospho-D-glyceroyl phosphate. D-Glyceraldehyde 3-phosphate + Orthophosphate + NAD+ <=> 3-Phospho-D-glyceroyl phosphate + NADH + H+ (R01061, EC 1.2.1.12). Catalysed by glyceraldehyde 3-phosphate dehydrogenase (phosphorylating): C624_05535, C624_08695.
Step 7: 3-Phospho-D-glyceroyl phosphate <=> 3-Phospho-D-glycerate. ATP + 3-Phospho-D-glycerate <=> ADP + 3-Phospho-D-glyceroyl phosphate (R01512, EC 2.7.2.3). Catalysed by phosphoglycerate kinase: pgk (C624_08690).
Step 8: 3-Phospho-D-glycerate <=> 2-Phospho-D-glycerate. 2-Phospho-D-glycerate <=> 3-Phospho-D-glycerate (R01518, EC 5.4.2.11). Catalysed by 2,3-bisphosphoglycerate-dependent phosphoglycerate mutase: gpmA (C624_02375).
Step 9: 2-Phospho-D-glycerate <=> Phosphoenolpyruvate. 2-Phospho-D-glycerate <=> Phosphoenolpyruvate + H2O (R00658, EC 4.2.1.11). Catalysed by enolase 1/2/3: eno (C624_05705).
Step 10: Phosphoenolpyruvate <=> Pyruvate. ATP + Pyruvate <=> ADP + Phosphoenolpyruvate (R00200, EC 2.7.1.40). Catalysed by pyruvate kinase: C624_10100, C624_14315.

Lysine biosynthesis, succinyl-DAP pathway, aspartate => lysine (module M00016, complete in this genome)
Step 1: L-Aspartate <=> 4-Phospho-L-aspartate. ATP + L-Aspartate <=> ADP + 4-Phospho-L-aspartate (R00480, EC 2.7.2.4). Catalysed by aspartate kinase: C624_01600.
Step 2: 4-Phospho-L-aspartate <=> L-Aspartate 4-semialdehyde. L-Aspartate 4-semialdehyde + Orthophosphate + NADP+ <=> 4-Phospho-L-aspartate + NADPH + H+ (R02291, EC 1.2.1.11). Catalysed by aspartate-semialdehyde dehydrogenase: C624_01605.
Step 3: L-Aspartate 4-semialdehyde <=> (2S,4S)-4-Hydroxy-2,3,4,5-tetrahydrodipicolinate. L-Aspartate 4-semialdehyde + Pyruvate <=> (2S,4S)-4-Hydroxy-2,3,4,5-tetrahydrodipicolinate + H2O (R10147, EC 4.3.3.7). Catalysed by 4-hydroxy-tetrahydrodipicolinate synthase: C624_09530, C624_13010.
Step 4: (2S,4S)-4-Hydroxy-2,3,4,5-tetrahydrodipicolinate <=> 2,3,4,5-Tetrahydrodipicolinate. 2,3,4,5-Tetrahydrodipicolinate + NAD+ + H2O <=> (2S,4S)-4-Hydroxy-2,3,4,5-tetrahydrodipicolinate + NADH + H+ (R04198, EC 1.17.1.8). Catalysed by 4-hydroxy-tetrahydrodipicolinate reductase: C624_09540. Alternatively: 2,3,4,5-Tetrahydrodipicolinate + NADP+ + H2O <=> (2S,4S)-4-Hydroxy-2,3,4,5-tetrahydrodipicolinate + NADPH + H+ (R04199, EC 1.17.1.8). Catalysed by 4-hydroxy-tetrahydrodipicolinate reductase: C624_09540.
Step 5: 2,3,4,5-Tetrahydrodipicolinate <=> N-Succinyl-2-L-amino-6-oxoheptanedioate. Succinyl-CoA + 2,3,4,5-Tetrahydrodipicolinate + H2O <=> CoA + N-Succinyl-2-L-amino-6-oxoheptanedioate (R04365, EC 2.3.1.117). Catalysed by 2,3,4,5-tetrahydropyridine-2,6-dicarboxylate N-succinyltransferase: C624_06370, C624_06380.
Step 6: N-Succinyl-2-L-amino-6-oxoheptanedioate <=> N-Succinyl-LL-2,6-diaminoheptanedioate. N-Succinyl-LL-2,6-diaminoheptanedioate + 2-Oxoglutarate <=> N-Succinyl-2-L-amino-6-oxoheptanedioate + L-Glutamate (R04475, EC 2.6.1.17). Catalysed by acetylornithine/N-succinyldiaminopimelate aminotransferase: argD (C624_07790); N-succinyldiaminopimelate aminotransferase: C624_04985.
Step 7: N-Succinyl-LL-2,6-diaminoheptanedioate <=> LL-2,6-Diaminoheptanedioate. N-Succinyl-LL-2,6-diaminoheptanedioate + H2O <=> Succinate + LL-2,6-Diaminoheptanedioate (R02734, EC 3.5.1.18). Catalysed by succinyl-diaminopimelate desuccinylase: C624_06385.
Step 8: LL-2,6-Diaminoheptanedioate <=> meso-2,6-Diaminoheptanedioate (R02735, EC 5.1.1.7). Catalysed by diaminopimelate epimerase: dapF (C624_09395).
Step 9: meso-2,6-Diaminoheptanedioate <=> L-Lysine. meso-2,6-Diaminoheptanedioate <=> L-Lysine + CO2 (R00451, EC 4.1.1.20). Catalysed by diaminopimelate decarboxylase: C624_06725, C624_10325.

Methionine biosynthesis, aspartate => homoserine => methionine (module M00017, complete in this genome)
Step 1: L-Aspartate <=> 4-Phospho-L-aspartate. Reaction R00480 (C624_01600), as in step 1 of module M00016.
Step 2: 4-Phospho-L-aspartate <=> L-Aspartate 4-semialdehyde. Reaction R02291 (C624_01605), as in step 2 of module M00016.
Step 3: L-Aspartate 4-semialdehyde <=> L-Homoserine. L-Homoserine + NAD+ <=> L-Aspartate 4-semialdehyde + NADH + H+ (R01773, EC 1.1.1.3). Catalysed by homoserine dehydrogenase: C624_06735. Alternatively: L-Homoserine + NADP+ <=> L-Aspartate 4-semialdehyde + NADPH + H+ (R01775, EC 1.1.1.3). Catalysed by homoserine dehydrogenase: C624_06735.
Step 4: L-Homoserine <=> O-Succinyl-L-homoserine. Succinyl-CoA + L-Homoserine <=> CoA + O-Succinyl-L-homoserine (R01777, EC 2.3.1.46). Catalysed by homoserine O-acetyltransferase/O-succinyltransferase: metX (C624_04060), C624_05115.
Step 5: O-Succinyl-L-homoserine <=> L-Cystathionine. O-Succinyl-L-homoserine + L-Cysteine <=> L-Cystathionine + Succinate (R03260, EC 2.5.1.48). Catalysed by cystathionine gamma-synthase: C624_11990.
Step 6: From the product of step 3: L-Homoserine <=> O-Phospho-L-homoserine. ATP + L-Homoserine <=> ADP + O-Phospho-L-homoserine (R01771, EC 2.7.1.39). Catalysed by homoserine kinase: C624_06740.
Step 7: O-Phospho-L-homoserine <=> L-Cystathionine. Reaction R13363. No gene is listed for this step.
Step 8: L-Cystathionine <=> L-Homocysteine. L-Cystathionine + H2O <=> L-Homocysteine + Ammonia + Pyruvate (R01286, EC 4.4.1.13). Catalysed by cysteine-S-conjugate beta-lyase: C624_11160.
Step 9: L-Homocysteine <=> L-Methionine. 5-Methyltetrahydrofolate + L-Homocysteine <=> Tetrahydrofolate + L-Methionine (R00946, EC 2.1.1.13). Catalysed by 5-methyltetrahydrofolate--homocysteine methyltransferase: C624_08335. Alternatively: 5-Methyltetrahydropteroyltri-L-glutamate + L-Homocysteine <=> Tetrahydropteroyltri-L-glutamate + L-Methionine (R04405, EC 2.1.1.14). Catalysed by 5-methyltetrahydropteroyltriglutamate--homocysteine methyltransferase: C624_06535, C624_10295.

Histidine biosynthesis, PRPP => histidine (module M00026, complete in this genome)
Step 1: 5-Phospho-alpha-D-ribose 1-diphosphate <=> 1-(5-Phospho-D-ribosyl)-ATP. 1-(5-Phospho-D-ribosyl)-ATP + Diphosphate <=> ATP + 5-Phospho-alpha-D-ribose 1-diphosphate (R01071, EC 2.4.2.17). Catalysed by ATP phosphoribosyltransferase: hisG (C624_08320).
Step 2: 1-(5-Phospho-D-ribosyl)-ATP <=> Phosphoribosyl-AMP. 1-(5-Phospho-D-ribosyl)-ATP + H2O <=> Phosphoribosyl-AMP + Diphosphate (R04035, EC 3.6.1.31). Catalysed by phosphoribosyl-ATP pyrophosphohydrolase: hisE (C624_08325).
Step 3: Phosphoribosyl-AMP <=> 5-(5-Phospho-D-ribosylaminoformimino)-1-(5-phosphoribosyl)-imidazole-4-carboxamide. Phosphoribosyl-AMP + H2O <=> 5-(5-Phospho-D-ribosylaminoformimino)-1-(5-phosphoribosyl)-imidazole-4-carboxamide (R04037, EC 3.5.4.19). Catalysed by phosphoribosyl-AMP cyclohydrolase: hisI (C624_10120).
Step 4: 5-(5-Phospho-D-ribosylaminoformimino)-1-(5-phosphoribosyl)-imidazole-4-carboxamide <=> N-(5'-Phospho-D-1'-ribulosylformimino)-5-amino-1-(5''-phospho-D-ribosyl)-4-imidazolecarboxamide. Reaction R04640. No gene is listed for this step.
Step 5: N-(5'-Phospho-D-1'-ribulosylformimino)-5-amino-1-(5''-phospho-D-ribosyl)-4-imidazolecarboxamide <=> D-erythro-1-(Imidazol-4-yl)glycerol 3-phosphate. N-(5'-Phospho-D-1'-ribulosylformimino)-5-amino-1-(5''-phospho-D-ribosyl)-4-imidazolecarboxamide + L-Glutamine <=> D-erythro-1-(Imidazol-4-yl)glycerol 3-phosphate + 1-(5'-Phosphoribosyl)-5-amino-4-imidazolecarboxamide + L-Glutamate (R04558, EC 4.3.2.10). Catalysed by imidazole glycerol-phosphate synthase subunit HisF: C624_10125; imidazole glycerol-phosphate synthase subunit HisH: hisH (C624_10140).
Step 6: D-erythro-1-(Imidazol-4-yl)glycerol 3-phosphate <=> 3-(Imidazol-4-yl)-2-oxopropyl phosphate. D-erythro-1-(Imidazol-4-yl)glycerol 3-phosphate <=> 3-(Imidazol-4-yl)-2-oxopropyl phosphate + H2O (R03457, EC 4.2.1.19). Catalysed by imidazoleglycerol-phosphate dehydratase: hisB (C624_10155).
Step 7: 3-(Imidazol-4-yl)-2-oxopropyl phosphate <=> L-Histidinol phosphate. L-Histidinol phosphate + 2-Oxoglutarate <=> 3-(Imidazol-4-yl)-2-oxopropyl phosphate + L-Glutamate (R03243, EC 2.6.1.9). Catalysed by histidinol-phosphate aminotransferase: C624_01445, C624_10160.
Step 8: L-Histidinol phosphate <=> L-Histidinol. L-Histidinol phosphate + H2O <=> L-Histidinol + Orthophosphate (R03013, EC 3.1.3.15). Catalysed by histidinol-phosphatase: C624_04780.
Step 9: L-Histidinol <=> L-Histidinal. L-Histidinol + NAD+ <=> L-Histidinal + NADH + H+ (R03012, EC 1.1.1.23). Catalysed by histidinol dehydrogenase: hisD (C624_10165).
Step 10: L-Histidinal <=> L-Histidine. L-Histidinal + H2O + NAD+ <=> L-Histidine + NADH + H+ (R01163, EC 1.1.1.23). Catalysed by histidinol dehydrogenase: hisD.

Gluconeogenesis, oxaloacetate => fructose-6P (module M00003, complete in this genome)
Step 1: Oxaloacetate <=> Phosphoenolpyruvate. GTP + Oxaloacetate <=> GDP + Phosphoenolpyruvate + CO2 (R00431, EC 4.1.1.32). Catalysed by phosphoenolpyruvate carboxykinase (GTP): C624_14040. Alternatively: ITP + Oxaloacetate <=> IDP + Phosphoenolpyruvate + CO2 (R00726, EC 4.1.1.32). Catalysed by phosphoenolpyruvate carboxykinase (GTP): C624_14040.
Step 2: Phosphoenolpyruvate <=> 2-Phospho-D-glycerate. Reaction R00658 (eno), as in step 9 of module M00001.
Step 3: 2-Phospho-D-glycerate <=> 3-Phospho-D-glycerate. Reaction R01518 (gpmA), as in step 8 of module M00001.
Step 4: 3-Phospho-D-glycerate <=> 3-Phospho-D-glyceroyl phosphate. Reaction R01512 (pgk), as in step 7 of module M00001.
Step 5: 3-Phospho-D-glyceroyl phosphate <=> D-Glyceraldehyde 3-phosphate. Reaction R01061 (C624_05535, C624_08695), as in step 6 of module M00001.
Step 6: D-Glyceraldehyde 3-phosphate <=> Glycerone phosphate. Reaction R01015 (tpiA), as in step 5 of module M00001.
Step 7: Glycerone phosphate + D-Glyceraldehyde 3-phosphate <=> D-Fructose 1,6-bisphosphate. Reaction R01068 (C624_13580), as in step 4 of module M00001.
Step 8: D-Fructose 1,6-bisphosphate <=> D-Fructose 6-phosphate. D-Fructose 1,6-bisphosphate + H2O <=> D-Fructose 6-phosphate + Orthophosphate (R00762, EC 3.1.3.11). Catalysed by fructose-1,6-bisphosphatase II: glpX (C624_05870).
